# Cardiolipin Biosynthesis CL(20:4(5Z,8Z,11Z,14Z)/14:0/22:5(4Z,7Z,10Z,13Z,16Z)/20:2(11Z,14Z)) (SMP0672567)

Organism: Rattus norvegicus
Category: Metabolite Pathway / Metabolic

## Summary
Cardiolipin (CL) is an important component of the inner mitochondrial membrane where it constitutes about 20% of the total lipid composition. It is essential for the optimal function of numerous enzymes that are involved in mitochondrial energy metabolism (Wikipedia). Cardiolipin biosynthesis occurs mainly in the mitochondria, but there also exists an alternative synthesis route for CDP-diacylglycerol that takes place in the endoplasmic reticulum. This second route may supplement this pathway. All membrane-localized enzymes are coloured dark green in the image. First, dihydroxyacetone phosphate (or glycerone phosphate) from glycolysis is used by the cytosolic enzyme glycerol-3-phosphate dehydrogenase [NAD(+)] to synthesize sn-glycerol 3-phosphate. Second, the mitochondrial outer membrane enzyme glycerol-3-phosphate acyltransferase esterifies an acyl-group to the sn-1 position of sn-glycerol 3-phosphate to form 1-acyl-sn-glycerol 3-phosphate (lysophosphatidic acid or LPA). Third, the enzyme 1-acyl-sn-glycerol-3-phosphate acyltransferase converts LPA into phosphatidic acid (PA or 1,2-diacyl-sn-glycerol 3-phosphate) by esterifying an acyl-group to the sn-2 position of the glycerol backbone. PA is then transferred to the inner mitochondrial membrane to continue cardiolipin synthesis. Fourth, magnesium-dependent phosphatidate cytidylyltransferase catalyzes the conversion of PA into CDP-diacylglycerol. Fifth, CDP-diacylglycerol--glycerol-3-phosphate 3-phosphatidyltransferase synthesizes phosphatidylglycerophosphate (PGP). Sixth, phosphatidylglycerophosphatase and protein-tyrosine phosphatase dephosphorylates PGP to form phosphatidylglycerol (PG). Last, cardiolipin synthase catalyzes the synthesis of cardiolipin by transferring a phosphatidyl group from a second CDP-diacylglycerol to PG. It requires a divalent metal cation cofactor.

## References
PMID 15057822, PMID 22673903, PMID 15489334, PMID 15632090